AGORA2 Staphylococcus aureus M1405, a genome-scale metabolic model of Staphylococcus aureus M1405: subsystems with one or two reactions

Polycyclic aromatic hydrocarbon degradation
1. Salicylate hydroxylase (EC 1.14.13.1)
   1-Hydroxy-2-naphthoate + 2 H+ + NADH + O2 => 1,2-Naphthalenediol + CO2 + H2O + NAD+  (cytosol)
   Genes: WWQ_RS15285
2. salicylate,NADH:oxygen oxidoreductase (1-hydroxylating, decarboxylating), EC 1.14.13.1
   H+ + NADH + O2 + Salicylic acid, o-Hydroxybenzoic acid => Catechol + CO2 + H2O + NAD+  (cytosol)
   Genes: WWQ_RS15285

Benzoate degradation
1. 4-oxalocrotonate tautomerase, EC 5.3.2.6
   2-Hydroxymuconate <=> 4-Oxalocrotonate  (cytosol)
   Genes: WWQ_RS10350

Vitamin B6 metabolism
1. 4-Hydroxy-L-threonine synthase, EC 4.2.3.1
   H2O + O-Phospho-4-hydroxy-L-threonine => 4-Hydroxy-L-threonine + phosphate  (cytosol)
   Genes: WWQ_RS10190
2. Pyridoxine biosynthesis glutamine amidotransferase, EC 2.4.2.-
   Glyceraldehyde 3-phosphate + L-glutamine + D-ribulose 5-phosphate(2-) => L-glutamate + 3 H2O + H+ + phosphate + Pyridoxal 5-phosphate  (cytosol)
   Genes: WWQ_RS06405 or WWQ_RS06400

Aminobenzoate degradation
1. 4-Nitrophenyl phosphate phosphohydrolase, EC 3.1.3.1, 3.1.3.2, 3.1.3.41
   4-nitrophenyl phosphate(2-) + H2O => H+ + phosphate + 4-Hydroxynitrobenzene, p-Nitrophenol  (cytosol)
   Genes: WWQ_RS16875
2. Acylamide aminohydrolase, EC 3.5.1.4
   Benzamide + H2O => benzoate + Ammonium  (cytosol)
   Genes: WWQ_RS13940

Methane metabolism
1. D-arabino-3-Hexulose 6-phosphate formaldehyde-lyase, EC 4.1.2.43
   formaldehyde + D-ribulose 5-phosphate(2-) <=> D-arabino-6-Phospho-hex-3-ulose  (cytosol)
   Genes: WWQ_RS06660
2. 6-phospho-3-hexuloisomerase, EC 5.3.1.27
   D-arabino-6-Phospho-hex-3-ulose <=> D-Fructose 6-phosphate  (cytosol)
   Genes: WWQ_RS06665

Oxidative phosphorylation
1. Cytochrome Cbb3 oxidase (Ubiquinol), EC 1.10.3.10
   4 H+ [cytosol] + 0.5 O2 [cytosol] + Ubiquinol-8 [cytosol] => H2O [cytosol] + 4 H+ [extracellular space] + Ubiquinone-8 [cytosol]
   Genes: 1169276.3.927_10.peg or 1169276.3.928_9.peg or 1169276.3.929_11.peg or 1169276.3.930_12.peg
2. Inorganic Diphosphatase, EC 3.6.1.1
   H2O + Diphosphate => H+ + 2 phosphate  (cytosol)
   Genes: WWQ_RS13470

tRNA Charging
1. glutamyl-tRNA reductase, EC 1.2.1.70
   L-Glutamyl-tRNA(Glu) + H+ + NADPH => L-Glutamate 1-semialdehyde + NADP+ + tRNA (Glu)  (cytosol)
   Genes: WWQ_RS11875
2. Glutamyl-tRNA synthetase, EC 6.1.1.17
   ATP + L-glutamate + tRNA (Glu) => AMP + L-Glutamyl-tRNA(Glu) + Diphosphate  (cytosol)
   Genes: WWQ_RS06445

Miscellaneous
1. Carboxylic Acid Dissociation, EC 4.2.1.1
   CO2 + H2O <=> H+ + Bicarbonate  (cytosol)

Selenoamino acid metabolism
1. Cystathionine Gamma-Lyase, EC 4.4.1.1
   H2O + selenomethionine <=> 2-Oxobutanoate + Methaneselenol + Ammonium  (cytosol)
   Genes: 1169276.3.381.peg

Biosynthesis of siderophore group nonribosomal peptides
1. isochorismatase, EC 3.3.2.1
   H2O + Isochorismate => 2,3-Dihydro-2,3-dihydroxybenzoate + Pyruvate  (cytosol)
   Genes: WWQ_RS16965

Nitrogen metabolism
1. nitric oxide dioxygenase, EC 1.14.12.17
   NADH + 2 Nitric oxide + 2 O2 => H+ + NAD+ + 2 Nitrate  (cytosol)
   Genes: 1169276.3.183_88.peg
2. nitric oxide dioxygenase, EC 1.14.12.17
   NADPH + 2 Nitric oxide + 2 O2 => H+ + NADP+ + 2 Nitrate  (cytosol)
   Genes: 1169276.3.183_88.peg

Lipoate metabolism
1. RE1944, EC 2.3.1.65
   ATP + Lipoate <=> lipoyl-AMP(1-) + Diphosphate  (cytosol)
   Genes: WWQ_RS08695 or WWQ_RS05415

Sulfur metabolism
1. sulfite reductase (NADPH2), EC 1.8.1.2
   5 H+ + 3 NADPH + Sulfite => 3 H2O + Hydrogen sulfide + 3 NADP+  (cytosol)
   Genes: 1169276.3.2517_15.peg
2. Thioredoxin reductase (EC 1.8.1.9)
   H+ + NADPH + Oxidized thioredoxin <=> NADP+ + Reduced thioredoxin  (cytosol)
   Genes: WWQ_RS07615 or WWQ_RS15620 or WWQ_RS10910

Others
1. Peptide-methionine thioredoxin-disulfide S-oxidoreductase
   H2O + Peptide-L-methionine + Oxidized thioredoxin <=> Peptide-L-methionine (R)-S-oxide + Reduced thioredoxin  (cytosol)
   Genes: WWQ_RS10645